StreptococcusAgalactiae.mdl (vicru93/Community-scale-metabolic-modelling-in-AD): Riboflavin metabolism
Organism: an organism or community that the file does not name
9 reactions and 7 genes.
The model file names no subsystems; reactions are grouped by the subsystem or pathway that their identifiers have in BiGG, VMH, KEGG or MetaCyc, so a group may be only a fragment of its pathway.

1. D-ribulose 5-phosphate formate-lyase (L-3,4-dihydroxybutan-2-one 4-phosphate-forming) (rxn05040_c0), EC 4.1.99.12
   D-Ribulose5-phosphate => Formate + H+ + 3-4-dihydroxy-2-butanone4-phosphate  (cytosol)
   Genes: REF_Streptococcus_agalactiae_RAST.CDS.743

2. 5-amino-6-(D-ribitylamino)uracil butanedionetransferase (rxn03080_c0), EC 2.5.1.78
   4--1-D-Ribitylamino-5-aminouracil + 3-4-dihydroxy-2-butanone4-phosphate => 2 H2O + Phosphate + H+ + 6-7-Dimethyl-8--1-D-ribityllumazine  (cytosol)
   Genes: REF_Streptococcus_agalactiae_RAST.CDS.744 and REF_Streptococcus_agalactiae_RAST.CDS.744_mRNA

3. 6,7-Dimethyl-8-(1-D-ribityl)lumazine:6,7-dimethyl-8-(1-D-ribityl)lumazine 2,3-butanediyltransferase (rxn00048_c0), EC 2.5.1.9
   H+ + 2 6-7-Dimethyl-8--1-D-ribityllumazine => Riboflavin + 4--1-D-Ribitylamino-5-aminouracil  (cytosol)
   Genes: REF_Streptococcus_agalactiae_RAST.CDS.742_mRNA and REF_Streptococcus_agalactiae_RAST.CDS.742

4. ATP:riboflavin 5'-phosphotransferase (rxn00392_c0), EC 2.7.1.26
   ATP + Riboflavin <=> ADP + FMN + H+  (cytosol)
   Genes: REF_Streptococcus_agalactiae_RAST.CDS.991

5. ATP:FMN adenylyltransferase (rxn00122_c0), EC 2.7.7.2
   ATP + FMN => PPi + FAD  (cytosol)
   Genes: REF_Streptococcus_agalactiae_RAST.CDS.991

6. GTP 7,8-8,9-dihydrolase (diphosphate-forming) (rxn00300_c0), EC 3.5.4.25
   3 H2O + GTP => PPi + Formate + 3 H+ + 2,5-Diamino-6-(5'-phosphoribosylamino)-4-pyrimidineone  (cytosol)
   Genes: REF_Streptococcus_agalactiae_RAST.CDS.743

7. 2,5-Diamino-6-hydroxy-4-(5-phosphoribosylamino)-pyrimidine 2-aminohydrolase (rxn02475_c0), EC 3.5.4.26
   H2O + H+ + 2,5-Diamino-6-(5'-phosphoribosylamino)-4-pyrimidineone => NH3 + 5-Amino-6--5-phosphoribosylaminouracil  (cytosol)
   Genes: REF_Streptococcus_agalactiae_RAST.CDS.741

8. 5-amino-6-(5-phosphoribitylamino)uracil:NADP+ 1'-oxidoreductase (rxn02474_c0), EC 1.1.1.193
   NADP + 5-Amino-6--5-phosphoribitylaminouracil <=> NADPH + H+ + 5-Amino-6--5-phosphoribosylaminouracil  (cytosol)
   Genes: REF_Streptococcus_agalactiae_RAST.CDS.741

9. 2,5-diamino-6-ribitylamino-4(3H)-pyrimidinone 5'-phosphate deaminase (rxn10506_c0), EC 3.5.4.-
   H2O + H+ + 2,5-diamino-6-ribitylamino-4(3H)-pyrimidinone 5'-phosphate => NH3 + 5-Amino-6--5-phosphoribitylaminouracil  (cytosol)
   Genes: REF_Streptococcus_agalactiae_RAST.CDS.741

Genes: REF_Streptococcus_agalactiae_RAST.CDS.743, REF_Streptococcus_agalactiae_RAST.CDS.991, REF_Streptococcus_agalactiae_RAST.CDS.744, REF_Streptococcus_agalactiae_RAST.CDS.744_mRNA, REF_Streptococcus_agalactiae_RAST.CDS.742_mRNA, REF_Streptococcus_agalactiae_RAST.CDS.742, REF_Streptococcus_agalactiae_RAST.CDS.741